EMBL GEMs Pseudomonas protegens CHA0: Glutamate metabolism
Organism: Pseudomonas protegens CHA0
6 reactions and 11 genes.
The model file names no subsystems; reactions are grouped by the subsystem or pathway that their identifiers have in BiGG, VMH, KEGG or MetaCyc, so a group may be only a fragment of its pathway.

- ATP + L-Glutamate + Ammonium => ADP + L-Glutamine + H+ + Phosphate in the cytosol. Glutamine synthetase (EC 6.3.1.2), encoded by glnA [WP_011058761_1] or PPRCHA0_RS12330 [WP_011060639_1] or PPRCHA0_RS30090 [WP_011064103_1] or WP_015636668.1.
- L-Glutamine + H2O => L-Glutamate + Ammonium in the cytosol. Glutaminase (EC 6.3.5.5), encoded by PPRCHA0_RS10995 [WP_011060404_1] or glsB [WP_011061446_1].
- L-Glutamate + H+ => 4-Aminobutanoate + CO2 in the cytosol. Glutamate Decarboxylase (EC 4.1.1.15), encoded by speA [WP_011059048_1].
- L-Glutamate + H2O + NAD+ => 2-Oxoglutarate + H+ + NADH + Ammonium in the cytosol. Glutamate dehydrogenase  NAD (EC 1.4.1.4), encoded by PPRCHA0_RS14370 [WP_041752212_1].
- L-Glutamate + H2O + NADP+ <=> 2-Oxoglutarate + H+ + NADPH + Ammonium in the cytosol. Glutamate dehydrogenase (NADP) (EC 1.4.1.4), encoded by gdhA [WP_015637102_1].
- 2-Oxoglutarate + L-Glutamine + H+ + NADPH => 2 L-Glutamate + NADP+ in the cytosol. Glutamate synthase (NADPH) (EC 1.4.1.13), encoded by gltB [WP_015633870_1] and PPRCHA0_RS02430 [WP_015633871_1].

Genes: glnA, PPRCHA0_RS12330, PPRCHA0_RS30090, WP_015636668.1, speA, PPRCHA0_RS14370, gdhA, PPRCHA0_RS10995, glsB, gltB, PPRCHA0_RS02430